One subsystem of Model Exported from COBRA Toolbox (emilpaulitz/PCM), a genome-scale metabolic model of an organism or community that the file does not name: 11 reactions and 3 genes.

reaction | equation | compartment | EC | gene rule | PMID
geranylgeranyl-diphosphate:homogentisate geranylgeranyltransferase | Geranylgeranyl_diphosphate + Homogentisate + 0.447505 prot_standard => Diphosphate, Pyrophosphate + 6-Geranylgeranyl-2-methylbenzene-1,4-diol + CO2, carbon dioxide | chloroplast | 2.5.1.116 | - | -
delta-tocotrienol lyase (decyclizing) (reversible) | 6-Geranylgeranyl-2-methylbenzene-1,4-diol + 0.513964 prot_Q94FY7 => delta-Tocotrienol | chloroplast | 5.5.1.24 | At4g32770 | -
S-adenosyl-L-methionine:delta-tocotrienol 5-O-methyltransferase | delta-Tocotrienol + S-Adenosylmethionine + 352546 prot_Q9ZSK1 => H+, proton + beta-Tocotrienol + Adenosylhomocysteine | chloroplast | 2.1.1.95 | At1g64970 | -
S-adenosyl-L-methionine:gamma-tocotrienol 5-O-methyltransferase (reversible) | H+, proton + alpha-Tocotrienol + Adenosylhomocysteine + 352546 prot_Q9ZSK1 => gamma-Tocotrienol + S-Adenosylmethionine | chloroplast | 2.1.1.95 | At1g64970 | -
S-adenosyl-L-methionine:gamma-tocotrienol 5-O-methyltransferase | gamma-Tocotrienol + S-Adenosylmethionine + 352546 prot_Q9ZSK1 => H+, proton + alpha-Tocotrienol + Adenosylhomocysteine | chloroplast | 2.1.1.95 | At1g64970 | -
S-adenosyl-L-methionine:delta-tocotrienol 5-O-methyltransferase (reversible) | H+, proton + beta-Tocotrienol + Adenosylhomocysteine + 352546 prot_Q9ZSK1 => delta-Tocotrienol + S-Adenosylmethionine | chloroplast | 2.1.1.95 | At1g64970 | -
delta-tocotrienol lyase (decyclizing) | delta-Tocotrienol + 0.476459 prot_Q94FY7 => 6-Geranylgeranyl-2-methylbenzene-1,4-diol | chloroplast | 5.5.1.24 | At4g32770 | -
S-adenosyl-L-methionine:6-geranylgeranyl-2-methylbenzene-1,4-diol C3-methyltransferase | 6-Geranylgeranyl-2-methylbenzene-1,4-diol + S-Adenosylmethionine + 0.150496 prot_Q9LY74 => H+, proton + 6-Geranylgeranyl-2,3-dimethylbenzene-1,4-diol + Adenosylhomocysteine | chloroplast | 2.1.1.295 | At3g63410 | -
S-adenosyl-L-methionine:6-geranylgeranyl-2-methylbenzene-1,4-diol C3-methyltransferase (reversible) | H+, proton + 6-Geranylgeranyl-2,3-dimethylbenzene-1,4-diol + Adenosylhomocysteine + 0.136487 prot_Q9LY74 => 6-Geranylgeranyl-2-methylbenzene-1,4-diol + S-Adenosylmethionine | chloroplast | 2.1.1.295 | At3g63410 | -
gamma-tocotrienol lyase (decyclizing) (reversible) | 6-Geranylgeranyl-2,3-dimethylbenzene-1,4-diol + 0.432861 prot_Q94FY7 => gamma-Tocotrienol | chloroplast | 5.5.1.24 | At4g32770 | -
gamma-tocotrienol lyase (decyclizing) | gamma-Tocotrienol + 0.438621 prot_Q94FY7 => 6-Geranylgeranyl-2,3-dimethylbenzene-1,4-diol | chloroplast | 5.5.1.24 | At4g32770 | -

Genes: At1g64970, At4g32770, At3g63410

Subsystem: MetaCyc:vitamin E biosynthesis (tocotrienols)